Murein Recycling in Treponema medium ATCC 700293
Subsystem of EMBL GEMs Treponema medium ATCC 700293, a genome-scale metabolic model of Treponema medium ATCC 700293. It holds 30 reactions and 15 genes.
The model file names no subsystems; reactions are grouped by the subsystem or pathway that their identifiers have in BiGG, VMH, KEGG or MetaCyc, so a group may be only a fragment of its pathway.

1. D alanine D alanine dipeptidase (ALAALAD_1), EC 3.4.13.22
   D-Alanyl-D-alanine + H2O => 2 D-Alanine  (periplasm)

2. Murein D,D-endopeptidase (murein4px4px4p) (periplasm) (MDDEP4pp)
   H2O + Three disacharide linked murein units (tetrapeptide crosslinked tetrapeptide (A2pm->D-ala) & tetrapeptide corsslinked tetrapeptide (A2pm->D-ala)) (middle of chain) => Three disacharide linked murein units (tetrapeptide crosslinked tetrapeptide (A2pm->D-ala), one uncrosslinked tetrapaptide) (middle of chain)  (periplasm)

3. Murein lytic transglycosylase (murein4px4p4p) (periplasm) (MLTGY4pp)
   Three disacharide linked murein units (tetrapeptide crosslinked tetrapeptide (A2pm->D-ala), one uncrosslinked tetrapaptide) (middle of chain) => N-Acetyl-D-glucosamine(anhydrous)N-Acetylmuramyl-tetrapeptide + Two disacharide linked murein units, tetrapeptide corsslinked tetrapeptide (A2pm->D-ala) (middle of chain)  (periplasm)
   Genes: WP_016522616.1 or WP_040859216.1

4. N-Acetyl-D-glucosamine(anhydrous)N-Acetylmuramyl-tetrapeptide amidase (periplasm) (AGM4PApp)
   N-Acetyl-D-glucosamine(anhydrous)N-Acetylmuramyl-tetrapeptide + H2O => L-alanine-D-glutamate-meso-2,6-diaminoheptanedioate-D-alanine + N-Acetyl-D-glucosamine(anhydrous)N-Acetylmuramic acid  (periplasm)
   Genes: WP_016524033.1

5. Tetrapeptide (LalaDgluMdapDala) transport via ABC system (periplasm) (4PEPTabcpp)
   ATP [cytosol] + H2O [cytosol] + L-alanine-D-glutamate-meso-2,6-diaminoheptanedioate-D-alanine [periplasm] => L-alanine-D-glutamate-meso-2,6-diaminoheptanedioate-D-alanine [cytosol] + ADP [cytosol] + H+ [cytosol] + Phosphate [cytosol]
   Genes: WP_016523216.1 and WP_016523217.1 and WP_016523218.1 and WP_016523220.1 and WP_084762281.1

6. Tetrapeptide L,D-carboxypeptidase (4PCP)
   L-alanine-D-glutamate-meso-2,6-diaminoheptanedioate-D-alanine + H2O => L-alanine-D-glutamate-meso-2,6-diaminoheptanedioate + D-Alanine  (cytosol)

7. L-alanyl-gamma-D-glutamyl-meso-diaminopimelate hydrolase (LADGMDH)
   L-alanine-D-glutamate-meso-2,6-diaminoheptanedioate + H2O => Meso-2,6-Diaminoheptanedioate + L-alanine-D-glutamate  (cytosol)

8. L-alanyl-gamma-glutamate epimerase (ALAGLUE), EC 5.1.1.20
   L-alanine-D-glutamate <=> L-alanine-L-glutamate  (cytosol)

9. L-alanyl-gamma-L-glutamate peptidase (LALGP), EC 3.4.13.18
   L-alanine-L-glutamate + H2O => L-Alanine + L-Glutamate  (cytosol)
   Genes: WP_016522916.1

10. UDP-N-acetylmuramate:L-alanyl-gamma-D-glutamyl-meso-diaminopimelate ligase (UM3PL)
   L-alanine-D-glutamate-meso-2,6-diaminoheptanedioate + ATP + UDP-N-acetylmuramate => ADP + H+ + Phosphate + UDP-N-acetylmuramoyl-L-alanyl-D-gamma-glutamyl-meso-2,6-diaminopimelate  (cytosol)

11. GlcNAc-anhMurNAc transport in via proton symport (periplasm) (AGMt2pp)
   N-Acetyl-D-glucosamine(anhydrous)N-Acetylmuramic acid [periplasm] + H+ [periplasm] => N-Acetyl-D-glucosamine(anhydrous)N-Acetylmuramic acid [cytosol] + H+ [cytosol]

12. N-Acetyl-D-glucosamine(anhydrous)N-Acetylmuramyl beta -1,4-N-acetylglucosaminidase (AGMH)
   N-Acetyl-D-glucosamine(anhydrous)N-Acetylmuramic acid + H2O => N-Acetyl-D-glucosamine + 1,6-anhydrous-N-Acetylmuramate  (cytosol)
   Genes: WP_016522369.1 or WP_016524297.1

13. N-acetylglucosamine kinase (ACGAMK), EC 2.7.1.59
   N-Acetyl-D-glucosamine + ATP => N-Acetyl-D-glucosamine 6-phosphate + ADP + H+  (cytosol)

14. 1,6-anhydrous-N-Acetylmuramate kinase (ANHMK)
   1,6-anhydrous-N-Acetylmuramate + ATP + H2O => N-acetylmuramate 6-phosphate + ADP + H+  (cytosol)
   Genes: WP_040859669.1

15. GlcNAc-anhMurNAc tetrapeptide transport in via proton symport (periplasm) (AGM4Pt2pp)
   N-Acetyl-D-glucosamine(anhydrous)N-Acetylmuramyl-tetrapeptide [periplasm] + H+ [periplasm] => N-Acetyl-D-glucosamine(anhydrous)N-Acetylmuramyl-tetrapeptide [cytosol] + H+ [cytosol]

16. N-Acetyl-D-glucosamine(anhydrous)N-Acetylmuramyl-tetrapeptide amidase (AGM4PA)
   N-Acetyl-D-glucosamine(anhydrous)N-Acetylmuramyl-tetrapeptide + H2O => L-alanine-D-glutamate-meso-2,6-diaminoheptanedioate-D-alanine + N-Acetyl-D-glucosamine(anhydrous)N-Acetylmuramic acid  (cytosol)
   Genes: WP_016524033.1

17. N-Acetyl-D-glucosamine(anhydrous)N-Acetylmuramyl-tetrapeptide beta -1,4-N-acetylglucosaminidase (AGM4PH)
   N-Acetyl-D-glucosamine(anhydrous)N-Acetylmuramyl-tetrapeptide + H2O => N-Acetyl-D-glucosamine + 1,6-anhydrous-N-Acetylmuramyl-tetrapeptide  (cytosol)
   Genes: WP_016522369.1 or WP_016524297.1

18. Anhydrous-N-Acetylmuramyl-tetrapeptide amidase (AM4PA)
   1,6-anhydrous-N-Acetylmuramyl-tetrapeptide + H2O => L-alanine-D-glutamate-meso-2,6-diaminoheptanedioate-D-alanine + 1,6-anhydrous-N-Acetylmuramate  (cytosol)
   Genes: WP_016524033.1

19. Murein D,D-endopeptidase (murein4px4p) (periplasm) (MDDEP1pp)
   H2O + Two disacharide linked murein units, tetrapeptide corsslinked tetrapeptide (A2pm->D-ala) (middle of chain) => Two linked disacharide tetrapeptide murein units (uncrosslinked, middle of chain)  (periplasm)

20. Murein lytic transglycosylase (murein4p4p) (periplasm) (MLTGY1pp)
   Two linked disacharide tetrapeptide murein units (uncrosslinked, middle of chain) => 2 N-Acetyl-D-glucosamine(anhydrous)N-Acetylmuramyl-tetrapeptide  (periplasm)
   Genes: WP_016522616.1 or WP_040859216.1

21. Murein L,D-endopeptidase (murein3px3p) (periplasm) (MLDEP1pp)
   H2O + Two disacharide linked murein units, tripeptide crosslinked tripeptide (A2pm->A2pm) (middle of chain) => Two linked disacharide tripeptide murein units (uncrosslinked, middle of chain)  (periplasm)
   Genes: WP_016522851.1 or WP_016523221.1 or WP_016523293.1

22. Murein lytic transglycosylase (murein3p3p) (periplasm) (MLTGY3pp)
   Two linked disacharide tripeptide murein units (uncrosslinked, middle of chain) => 2 N-Acetyl-D-glucosamine(anhydrous)N-Acetylmuramyl-tripeptide  (periplasm)
   Genes: WP_016522616.1 or WP_040859216.1

23. N-Acetyl-D-glucosamine(anhydrous)N-Acetylmuramyl-tripeptide amidase (periplasm) (AGM3PApp)
   N-Acetyl-D-glucosamine(anhydrous)N-Acetylmuramyl-tripeptide + H2O => L-alanine-D-glutamate-meso-2,6-diaminoheptanedioate + N-Acetyl-D-glucosamine(anhydrous)N-Acetylmuramic acid  (periplasm)
   Genes: WP_016524033.1

24. Tripeptide (LalaDgluMdap) transport via ABC system (periplasm) (3PEPTabcpp)
   ATP [cytosol] + H2O [cytosol] + L-alanine-D-glutamate-meso-2,6-diaminoheptanedioate [periplasm] => L-alanine-D-glutamate-meso-2,6-diaminoheptanedioate [cytosol] + ADP [cytosol] + H+ [cytosol] + Phosphate [cytosol]
   Genes: WP_016523216.1 and WP_016523217.1 and WP_016523218.1 and WP_016523220.1 and WP_084762281.1

25. GlcNAc-anhMurNAc tripeptide transport in via proton symport (periplasm) (AGM3Pt2pp)
   N-Acetyl-D-glucosamine(anhydrous)N-Acetylmuramyl-tripeptide [periplasm] + H+ [periplasm] => N-Acetyl-D-glucosamine(anhydrous)N-Acetylmuramyl-tripeptide [cytosol] + H+ [cytosol]

26. N-Acetyl-D-glucosamine(anhydrous)N-Acetylmuramyl-tripeptide amidase (AGM3PA)
   N-Acetyl-D-glucosamine(anhydrous)N-Acetylmuramyl-tripeptide + H2O => L-alanine-D-glutamate-meso-2,6-diaminoheptanedioate + N-Acetyl-D-glucosamine(anhydrous)N-Acetylmuramic acid  (cytosol)
   Genes: WP_016524033.1

27. N-Acetyl-D-glucosamine(anhydrous)N-Acetylmuramyl-tripeptide beta -1,4-N-acetylglucosaminidase (AGM3PH)
   N-Acetyl-D-glucosamine(anhydrous)N-Acetylmuramyl-tripeptide + H2O => N-Acetyl-D-glucosamine + 1,6-anhydrous-N-Acetylmuramyl-tripeptide  (cytosol)
   Genes: WP_016522369.1 or WP_016524297.1

28. Anhydrous-N-Acetylmuramyl-tripeptide amidase (AM3PA)
   1,6-anhydrous-N-Acetylmuramyl-tripeptide + H2O => L-alanine-D-glutamate-meso-2,6-diaminoheptanedioate + 1,6-anhydrous-N-Acetylmuramate  (cytosol)
   Genes: WP_016524033.1

29. Murein L,D-endopeptidase (murein5px3p) (periplasm) (MLDEP2pp)
   H2O + Two disacharide linked murein units, pentapeptide corsslinked tripeptide (A2pm->A2pm) (middle of chain) => Two linked disacharide pentapeptide and tripeptide murein units (uncrosslinked, middle of chain)  (periplasm)
   Genes: WP_016522851.1 or WP_016523221.1 or WP_016523293.1

30. Murein lytic transglycosylase (murein4p3p) (periplasm) (MLTGY2pp)
   Two linked disacharide tetrapeptide and tripeptide murein units (uncrosslinked, middle of chain) => N-Acetyl-D-glucosamine(anhydrous)N-Acetylmuramyl-tripeptide + N-Acetyl-D-glucosamine(anhydrous)N-Acetylmuramyl-tetrapeptide  (periplasm)
   Genes: WP_016522616.1 or WP_040859216.1

Genes: WP_016523216.1, WP_016523217.1, WP_016523218.1, WP_016523220.1, WP_084762281.1, WP_016524033.1, WP_016522369.1, WP_016524297.1, WP_040859669.1, WP_016522916.1, WP_016522851.1, WP_016523221.1, WP_016523293.1, WP_016522616.1, WP_040859216.1